Tryptophan metabolism in Paramagnetospirillum magneticum
Subsystem of Magnetospirillum_magneticum_AMB (FreilichLab/Supplementary_methanogenesis), a genome-scale metabolic model of Paramagnetospirillum magneticum. It holds 6 reactions and 3 genes.
The model file names no subsystems; reactions are grouped by the subsystem or pathway that their identifiers have in BiGG, VMH, KEGG or MetaCyc, so a group may be only a fragment of its pathway.

1. rxn03365, EC 1.2.1.-
   H2O + 5-(2'-Formylethyl)-4,6-dihydroxypicolinate + NAD <-> NADH + 2 H+ + 5-(2'-Carboxyethyl)-4,6-dihydroxypicolinate  (cytosol_0)
   Genes: fig_6666666_883286_peg_632

2. rxn03366, EC 1.2.1.-
   NADP + H2O + 5-(2'-Formylethyl)-4,6-dihydroxypicolinate <-> NADPH + 2 H+ + 5-(2'-Carboxyethyl)-4,6-dihydroxypicolinate  (cytosol_0)
   Genes: fig_6666666_883286_peg_632

3. Indole-3-acetamide amidohydrolase, EC 3.5.1.4
   Indole-3-acetamide + H2O -> Indoleacetate + NH3  (cytosol_0)
   Genes: fig_6666666_883286_peg_1679

4. 3 indol 3 ylpyruvate carboxy lyase 2 indol 3 ylacetaldehyde forming, EC 4.1.1.43, 4.1.1.74
   H+ + Indolepyruvate -> CO2 + Indoleacetaldehyde  (cytosol_0)
   Genes: fig_6666666_883286_peg_3009

5. L-Tryptophan decarboxy-lyase, EC 4.1.1.105, 4.1.1.28
   H+ + L-Tryptophan -> Tryptamine + CO2  (cytosol_0)
   Genes: fig_6666666_883286_peg_3009

6. Reaction Added from: gene association: original name:N-hydroxyl-tryptamine oxidoreductase added from:Magnetospirillum_SEED_model, EC 2.5.1.-
   N-Hydroxyl-tryptamine -> 2 H+ + 3-Indoleacetaldoxime  (cytosol_0)

Genes: fig_6666666_883286_peg_632, fig_6666666_883286_peg_1679, fig_6666666_883286_peg_3009